Miscellaneous in Streptococcus agalactiae FSL S3 026
Subsystem of AGORA2 Streptococcus agalactiae FSL S3 026, a genome-scale metabolic model of Streptococcus agalactiae FSL S3 026, version 2.01. It holds 9 reactions and 14 genes.

1. D-Glyceraldehyde 3-phosphate phosphatase
   L-arginine + Glyceraldehyde 3-phosphate <-> H+ + L-N2-(2-Carboxyethyl)arginine + phosphate  (cytosol)
   Genes: murA or SAG0012_RS0104585 or SAG0012_RS0103925 or WP_001226237.1

2. Carboxylic Acid Dissociation, EC 4.2.1.1
   CO2 + H2O <-> H+ + Bicarbonate  (cytosol)
   Genes: SAG0012_RS0111230 or (QOR44_RS02155 or WP_000214742.1)

3. S-Adenosyl-L-Methionine:tRNA Guanine N7-Methyltransferase;, EC 2.1.1.33
   tRNA-Containing-N7-Methylguanine + S-Adenosyl-L-homocysteine + H+ <-> tRNA-Guanine + S-Adenosyl-L-methionine  (cytosol)
   Genes: WP_000670024.1

4. alcohol:NAD+ oxidoreductase
   2-Hydroxymethylnaphthalene + NAD+ <-> 2-Naphthaldehyde + H+ + NADH  (cytosol)
   Genes: WP_029749680.1 or WP_001200715.1 or SAG0012_RS0106475 or SAG0012_RS0106470 or SAG0012_RS0106225

5. alcohol:NAD+ oxidoreductase
   1-Hydroxymethylnaphthalene + NAD+ <-> 1-Naphthaldehyde + H+ + NADH  (cytosol)
   Genes: SAG0012_RS0106470 or WP_001200715.1 or SAG0012_RS0106475 or WP_029749680.1 or SAG0012_RS0106225

6. primary_alcohol:NAD+ oxidoreductase
   Primary alcohol + NAD+ <-> Aldehyde + H+ + NADH  (cytosol)
   Genes: SAG0012_RS0106225 or SAG0012_RS0106475 or WP_001200715.1 or WP_029749680.1 or SAG0012_RS0106470

7. Secondary_alcohol:NAD+ oxidoreductase
   Secondary alcohol + NAD+ <-> H+ + Ketone + NADH  (cytosol)
   Genes: WP_001200715.1 or WP_029749680.1 or SAG0012_RS0106475 or SAG0012_RS0106470 or SAG0012_RS0106225

8. CTP:D-Tagatose 6-Phosphate 1-Phosphotransferase
   D-tagatofuranose 6-phosphate(2-) + CTP <-> D-tagatofuranose 1,6-bisphosphate(4-) + CDP + H+  (cytosol)
   Genes: SAG0012_RS0110635

9. ITP:D-Tagatose 6-Phosphate 1-Phosphotransferase
   D-tagatofuranose 6-phosphate(2-) + ITP(3-) <-> D-tagatofuranose 1,6-bisphosphate(4-) + H+ + IDP(3-)  (cytosol)
   Genes: SAG0012_RS0110635